gapfilled_cpd15793_c0 (C-CoMP-STC/GEM-mit1002): Fructose and mannose metabolism
Organism: an organism or community that the file does not name
14 reactions and 5 genes.
The model file names no subsystems; reactions are grouped by the subsystem or pathway that their identifiers have in BiGG, VMH, KEGG or MetaCyc, so a group may be only a fragment of its pathway.

- L-Rhamnose <=> L-Rhamnulose in the cytosol. L-Rhamnose ketol-isomerase (EC 5.3.1.14), encoded by 3190.
- beta-L-Rhamnose <=> L-Rhamnulose in the cytosol. L-Rhamnose ketol-isomerase (EC 5.3.1.14), encoded by 3190.
- alpha-L-Rhamnose <=> L-Rhamnulose in the cytosol. L-Rhamnose ketol-isomerase (EC 5.3.1.14), encoded by 3190.
- L-Rhamnulose 1-phosphate <=> Glycerone-phosphate + L-Lactaldehyde in the cytosol. L-Rhamnulose-1-phosphate lactaldehyde-lyase (EC 4.1.2.19), encoded by 3191 and 3191.
- D-mannose-6-phosphate <=> D-Mannose1-phosphate in the cytosol. D-Mannose 6-phosphate 1,6-phosphomutase (EC 5.4.2.8), encoded by 1861.
- GTP + D-Mannose1-phosphate => PPi + GDP-mannose in the cytosol. GTP:alpha-D-mannose-1-phosphate guanylyltransferase (EC 2.7.7.13), encoded by 1542 or 3464.
- GDP + D-Mannose1-phosphate => Phosphate + GDP-mannose in the cytosol. GDP:D-mannose-1-phosphate guanylyltransferase (EC 2.7.7.22), encoded by 1542 or 3464.
- ATP + L-Fuculose <=> ADP + H+ + L-Fuculose1-phosphate in the cytosol. ATP:L-fuculose 1-phosphotransferase (EC 2.7.1.51), no gene assigned.
- ATP + D-Fructose <=> ADP + H+ + 6-O-phosphonato-beta-D-fructofuranose in the cytosol. ATP:D-fructose 6-phosphotransferase (EC 2.7.1.1, 2.7.1.4), no gene assigned.
- D-mannose-6-phosphate <=> 6-O-phosphonato-beta-D-fructofuranose in the cytosol. D-mannose-6-phosphate aldose-ketose-isomerase (EC 5.3.1.8), no gene assigned.
- H2O + 1-O-phosphonato-D-mannitol <=> Phosphate + D-Mannitol in the cytosol. D-Mannitol-1-phosphate phosphohydrolase (EC 3.1.3.22), no gene assigned.
- NAD + L-Rhamnofuranose <=> NADH + H+ + L-Rhamno-1,4-lactone in the cytosol. L-Rhamnofuranose:NAD+ 1-oxidoreductase (EC 1.1.1.173), no gene assigned.
- H2O + L-Rhamno-1,4-lactone <=> H+ + L-Rhamnonate in the cytosol. L-rhamno-1,4-lactone lactonohydrolase (EC 3.1.1.65), no gene assigned.
- L-Rhamnonate => H2O + 2-Dehydro-3-deoxy-L-rhamnonate in the cytosol. L-Rhamnonate hydro-lyase (EC 4.2.1.90), no gene assigned.